One subsystem of filtered-Reactions.tbl (DriesClose/Validation-PaRMMoSaHN), a genome-scale metabolic model of an organism or community that the file does not name: 3 reactions and 1 gene.

1. S-Adenosyl-L-methionine:uroporphyrin-III C-methyltransferase, EC 2.1.1.107
   2 S-Adenosyl-L-methionine + UroporphyrinogenIII ⇌ H+ + 2 S-Adenosyl-homocysteine + Precorrin 2  (cytosol)
   Genes: HFBJIN_07185
   KEGG R03194; MetaNetX MNXR105137

2. S-adenosyl-L-methionine:uroporphyrinogen-III C-methyltransferase, EC 2.1.1.107
   S-Adenosyl-L-methionine + UroporphyrinogenIII ⇌ H+ + S-Adenosyl-homocysteine + Precorrin 1  (cytosol)
   Genes: HFBJIN_07185
   KEGG R07237; MetaNetX MNXR110922

3. S-adenosyl-L-methionine:precorrin-1 C-methyltransferase, EC 2.1.1.107
   S-Adenosyl-L-methionine + Precorrin 1 ⇌ S-Adenosyl-homocysteine + Precorrin 2  (cytosol)
   Genes: HFBJIN_07185
   KEGG R07238; MetaNetX MNXR110923

Subsystem: factor 430 biosynthesis